Pyrimidine synthesis in Escherichia coli p0305293 3
Subsystem of AGORA2 Escherichia coli p0305293 3, a genome-scale metabolic model of Escherichia coli p0305293 3, version 2.01. It holds 23 reactions and 17 genes.

reaction | equation | compartment | EC | gene rule | PMID
Carbamoyl-Phosphate Synthase (Glutamine-Hydrolysing) | 2 ATP + L-glutamine + Water + Bicarbonate => 2 ADP + Carbamoyl phosphate + L-glutamate + 2 proton + hydrogenphosphate | cytosol | 6.3.5.5 | 1116091.3.366_4.peg or 1116091.3.367_1.peg | -
aspartate carbamoyltransferase | L-aspartate + Carbamoyl phosphate => N-Carbamoyl-L-aspartate + proton + hydrogenphosphate | cytosol | 2.1.3.2 | 1116091.3.4959_5.peg | -
Dihydroorotase | (S)-dihydroorotate + Water <=> N-Carbamoyl-L-aspartate + proton | cytosol | 3.5.2.3 | 1116091.3.1519_6.peg | -
CTP Synthase (Glutamine) | ATP + L-glutamine + Water + UTP => ADP + CTP + L-glutamate + 2 proton + hydrogenphosphate | cytosol | 6.3.4.2 | 1116091.3.3343_19.peg | -
dihydoorotic acid dehydrogenase (quinone8) | (S)-dihydroorotate + Ubiquinone-8 => Orotate + Ubiquinol-8 | cytosol | 1.3.5.2 | 1116091.3.1397_7.peg | -
Orotidine-5-phosphate pyrophosphate phosphoribosyltransferase | Orotate + 5-Phospho-alpha-D-ribose 1-diphosphate => Orotidine 5-phosphate + Diphosphate | cytosol | 2.4.2.10 | 1116091.3.4283_13.peg | -
Orotidine-5-Phosphate Decarboxylase | proton + Orotidine 5-phosphate => Carbon dioxide + UMP | cytosol | 4.1.1.23 | 1116091.3.1763_14.peg | -
dihydroorotic acid (menaquinone-8) | (S)-dihydroorotate + Menaquinone 8 => Menaquinol 8 + Orotate | cytosol | 1.3.5.2 | 1116091.3.1397_7.peg | -
Uridine Kinase (ATP:Uridine) | ATP + Uridine => ADP + proton + UMP | cytosol | 2.7.1.213, 2.7.1.48 | ECP03052933_RS13355 | -
cytidine kinase (dCTP:Cytidine) | Cytidine + dCTP => CMP + dCDP + proton | cytosol | 2.7.1.48 | ECP03052933_RS13355 | -
cytidine kinase (dUTP:Cytidine) | Cytidine + dUTP => CMP + dUDP + proton | cytosol | 2.7.1.48 | ECP03052933_RS13355 | -
cytidine kinase (dATP:Cytidine) | Cytidine + dATP => CMP + dADP + proton | cytosol | 2.7.1.48 | ECP03052933_RS13355 | -
cytidine kinase (dGTP:Cytidine) | Cytidine + dGTP => CMP + dGDP + proton | cytosol | 2.7.1.48 | ECP03052933_RS13355 | -
cytidine kinase (dTTP:Cytidine) | Cytidine + dTTP => CMP + dTDP + proton | cytosol | 2.7.1.48 | ECP03052933_RS13355 | -
uridine kinase (GTP:Uridine) | GTP + Uridine => GDP + proton + UMP | cytosol | 2.7.1.48 | ECP03052933_RS13355 | -
uridine kinase (ITP:Uridine) | ITP(3-) + Uridine => proton + IDP(3-) + UMP | cytosol | 2.7.1.48 | ECP03052933_RS13355 | -
uridine kinase (UTP:Uridine) | Uridine + UTP => proton + UDP + UMP | cytosol | 2.7.1.48 | ECP03052933_RS13355 | -
uridine kinase (dCTP:Uridine) | dCTP + Uridine => dCDP + proton + UMP | cytosol | 2.7.1.48 | ECP03052933_RS13355 | -
uridine kinase (dUTP:Uridine) | dUTP + Uridine => dUDP + proton + UMP | cytosol | 2.7.1.48 | ECP03052933_RS13355 | -
uridine kinase (dATP:Uridine) | dATP + Uridine => dADP + proton + UMP | cytosol | 2.7.1.48 | ECP03052933_RS13355 | -
uridine kinase (dGTP:Uridine) | dGTP + Uridine => dGDP + proton + UMP | cytosol | 2.7.1.48 | ECP03052933_RS13355 | -
uridine kinase (dTTP:Uridine) | dTTP + Uridine => dTDP + proton + UMP | cytosol | 2.7.1.48 | ECP03052933_RS13355 | -
yUMP synthetase | alpha-D-Ribose 5-phosphate + uracil <=> Water + Pseudouridine 5-phosphate | cytosol | 4.2.1.70 | (ECP03052933_RS19560 and ECP03052933_RS14620) or (ECP03052933_RS08235 and ECP03052933_RS07850 and ECP03052933_RS08865 and ECP03052933_RS15950 and ECP03052933_RS02000 and ECP03052933_RS13985) | -